One subsystem of lane121s003954_shovill (franciscozorrilla/soil_auxo), a genome-scale metabolic model of an organism or community that the file does not name: 28 reactions and 25 genes.
The model file names no subsystems; reactions are grouped by the subsystem or pathway that their identifiers have in BiGG, VMH, KEGG or MetaCyc, so a group may be only a fragment of its pathway.

- Acetyl-CoA + H2O + 2,3,4,5-Tetrahydrodipicolinate ⇌ N Acetyl L 2 amino 6 oxopimelate + CoA in the cytosol. Tetrahydrodipicolinate acetyltransferase (EC 2.3.1.-, 2.3.1.89), encoded by contig00001_83. Rhea 13085, 13086; KEGG R04364; MetaNetX MNXR95864.
- N Acetyl L 2 amino 6 oxopimelate + L-Glutamate → N6 Acetyl LL 2 6 diaminopimelate + 2-Oxoglutarate in the cytosol. Acetyl L L diaminopimelate aminotransferase, encoded by contig00001_57. MetaNetX MNXR95903.
- N6 Acetyl LL 2 6 diaminopimelate + H2O ⇌ LL-2,6-Diaminoheptanedioate + Acetate in the cytosol. N6 acetyl LL 2 6 diaminoheptanedioate amidohydrolase, encoded by contig00001_84. MetaNetX MNXR95477.
- L-Glutamate + 3-(Imidazol-4-yl)-2-oxopropyl phosphate ⇌ 2-Oxoglutarate + L-Histidinol phosphate in the cytosol. Histidinol phosphate transaminase (EC 2.6.1.9), encoded by contig00003_186 or contig00010_29. Rhea 23744, 23745; KEGG R03243; MetaNetX MNXR95852.
- 2-Oxoglutarate + L Ornithine → L-Glutamate 5-semialdehyde + L-Glutamate in the cytosol. Ornithine transaminase (EC 2.6.1.13), encoded by contig00003_134. Rhea 25160, 25161; KEGG R00667; MetaNetX MNXR102220.
- N2-Acetyl-L-ornithine + L-Glutamate ⇌ N-Acetyl-L-glutamate + L Ornithine in the cytosol. Ornithine transacetylase (EC 2.3.1.35), encoded by contig00007_57. Rhea 15349, 15350; KEGG R02282; MetaNetX MNXR102221.
- Carbamoyl phosphate + L Ornithine ⇌ L-Citrulline + H+ + Phosphate in the cytosol. Ornithine carbamoyltransferase (EC 2.1.3.3), encoded by contig00007_52. Rhea 19513, 19514; KEGG R01398; MetaNetX MNXR102137.
- L-Arginine + H2O → L Ornithine + Urea in the cytosol. Arginase (EC 3.5.3.1), encoded by contig00014_9. Rhea 20569, 20570; KEGG R00551; MetaNetX MNXR95945.
- D-Alanyl-D-alanine + H2O → 2 D-Alanine in the extracellular space. D alanyl aminopeptidase (EC 3.4.13.22), encoded by contig00028_39. Rhea 20661, 20662; KEGG R07651; MetaNetX MNXR95675.
- (R)-2,3-Dihydroxy-3-methylpentanoate → R 2 Oxo 3 methylpentanoate + H2O in the cytosol. Dihydroxy acid dehydratase  2 3 dihydroxy 3 methylpentanoate, encoded by contig00017_45. MetaNetX MNXR97360.
- H2O + L-Isoleucine + NAD+ ⇌ R 2 Oxo 3 methylpentanoate + H+ + NADH + Ammonium in the cytosol. Isoleucine dehydrogenase (EC 1.4.1.20, 1.4.1.9), encoded by contig00009_127. MetaNetX MNXR100816.
- 2,3-diketo-5-methylthio-1-phosphopentane ⇌ 2 hydroxy 3 keto 5 methylthiopentenyl 1 phosphate + H+ in the cytosol. 2 3 diketo 5 methylthiopentyl 1 phosphate enolase (EC 3.1.3.77, 5.3.2.5), encoded by contig00001_20. Rhea 18769, 18770; KEGG R07393; MetaNetX MNXR125982.
- 2 hydroxy 3 keto 5 methylthiopentenyl 1 phosphate + H2O → 1 2 dihydroxy 3 keto 5 methylthiopentene + H+ + Phosphate in the cytosol. 2 hydroxy 3 keto 5 methylthiopentenyl 1 phosphate phophatase, encoded by contig00001_21. MetaNetX MNXR100653.
- Reduced glutathione + H2O ⇌ Cys Gly + L-Glutamate in the extracellular space. Gamma glutamyltransferase (EC 3.4.19.13), encoded by contig00025_51. Rhea 28807, 28808; KEGG R00494; MetaNetX MNXR100136.
- H2O + S 3 Hydroxyisobutyryl CoA C25H38N7O18P3S → 3-Hydroxy-2-methylpropanoate + CoA + 2 H+ in the cytosol. 3 hydroxyisobutyryl CoA hydrolase (EC 3.1.2.4), no gene assigned. MetaNetX MNXR137943.
- 3-Hydroxy-2-methylpropanoate + NAD+ → 2-Methyl-3-oxopropanoate + H+ + NADH in the cytosol. 3 hydroxyisobutyrate dehydrogenase, no gene assigned. MetaNetX MNXR100632.
- L-Glutamine + 5-[(5-phospho-1-deoxyribulos-1-ylamino)methylideneamino]-1-(5-phosphoribosyl)imidazole-4-carboxamide → 5-Amino-1-(5-Phospho-D-ribosyl)imidazole-4-carboxamide + D-erythro-1-(Imidazol-4-yl)glycerol 3-phosphate + L-Glutamate + H+ in the cytosol. Imidazole glycerol 3 phosphate synthase (EC 2.4.2.-, 4.1.3.-), encoded by contig00003_184. Rhea 24793, 24794; KEGG R04558; MetaNetX MNXR100811.
- D-erythro-1-(Imidazol-4-yl)glycerol 3-phosphate → H2O + 3-(Imidazol-4-yl)-2-oxopropyl phosphate in the cytosol. Imidazoleglycerol phosphate dehydratase (EC 4.2.1.19), encoded by contig00003_187. Rhea 11040, 11041; KEGG R03457; MetaNetX MNXR100813.
- ATP + 2 Glycine → ADP + Glycylglycine + H+ + Phosphate in the cytosol. L amino acid ligase  L glycine L glycine, encoded by contig00018_40. MetaNetX MNXR100956.
- CoA + S Methylmalonate semialdehyde + NAD+ → CO2 + NADH + Propanoyl-CoA in the cytosol. Methylmalonate semialdehyde dehydrogenase  acylating, encoded by contig00008_108. MetaNetX MNXR101667.
- H2O + 1-(5-Phosphoribosyl)-AMP → 1-(5-Phosphoribosyl)-5-[(5-phosphoribosylamino)methylideneamino]imidazole-4-carboxamide in the cytosol. Phosphoribosyl AMP cyclohydrolase (EC 3.5.4.19), encoded by contig00003_183. Rhea 20049, 20050; KEGG R04037; MetaNetX MNXR103154.
- Methanethiol + O-Succinyl-L-homoserine → H+ + L-Methionine + Succinate in the cytosol. O succinylhomoserine lyase  methanethiol (EC 4.2.99.9), encoded by contig00035_3. MetaNetX MNXR104383.
- Hydrogen peroxide + L-Methionine → H2O + L methionine R oxide in the cytosol. L methionine R oxide  H2O2, encoded by contig00017_66. MetaNetX MNXR101486.
- L methionine R oxide + Reduced thioredoxin → H2O + L-Methionine + Oxidized thioredoxin in the cytosol. L methionine R oxide reductase  trdrd, encoded by contig00017_66. MetaNetX MNXR101485.
- Hydrogen peroxide + L-Methionine → H2O + L Methionine S oxide in the cytosol. L methionine S oxide reductase  H2O2, encoded by contig00017_65. MetaNetX MNXR101479.
- L Methionine S oxide + Reduced thioredoxin → H2O + L-Methionine + Oxidized thioredoxin in the cytosol. L methionine S oxide reductase  trdrd (EC 1.8.4.13, 1.8.4.14), encoded by contig00017_65. KEGG R02025; MetaNetX MNXR101484.
- L-Cysteine + H2O → Hydrogen sulfide + Ammonium + Pyruvate in the cytosol. Tryptophanase  L cysteine (EC 4.4.1.1, 4.4.1.28, 4.4.1.8), encoded by contig00002_94. Rhea 24931, 24932; KEGG R00782; MetaNetX MNXR96994.
- 2-keto-4-methylthiobutyrate + L-Aspartate → L-Methionine + Oxaloacetate in the cytosol. 2 keto 4 methylthiobutyrate transamination, encoded by contig00001_19. MetaNetX MNXR105129.

Subsystem: Amino acids and related molecules